One subsystem of Lactobacillus helveticus strain UC1156 (Tjmoutinho/Lactobacillus), a genome-scale metabolic model of Lactobacillus helveticus: 52 reactions and 48 genes.
The model file names no subsystems; reactions are grouped by the subsystem or pathway that their identifiers have in BiGG, VMH, KEGG or MetaCyc, so a group may be only a fragment of its pathway.

1. ATP phosphohydrolase (protein-secreting), EC 3.6.1.15, 3.6.1.3, 3.6.1.5
   H2O + ATP => ADP + Phosphate + H+  (cytosol)
   Genes: 1587__SBML_DOTVSBML_DOT__peg_._1470

2. guanosine-3',5'-bis(diphosphate) 3'-diphosphohydrolase, EC 3.1.7.2
   H2O + Guanosine 3',5'-bis(diphosphate) => PPi + GDP  (cytosol)
   Genes: 1587__SBML_DOTVSBML_DOT__peg_._1088

3. ATP:AMP phosphotransferase, EC 2.7.4.3
   ATP + AMP + H+ <=> 2 ADP  (cytosol)
   Genes: 1587__SBML_DOTVSBML_DOT__peg_._656

4. 2'-Deoxyguanosine 5'-triphosphate:oxydized-thioredoxin 2'-oxidoreductase, EC 1.17.4.2
   GTP + trdrd => H2O + dGTP + trdox  (cytosol)
   Genes: 1587__SBML_DOTVSBML_DOT__peg_._748

5. 5-phosphoribosylamine:diphosphate phospho-alpha-D-ribosyltransferase (glutamate-amidating), EC 2.4.2.14
   H2O + L-Glutamine + PRPP => PPi + L-Glutamate + H+ + 5-Phosphoribosylamine  (cytosol)
   Genes: 1587__SBML_DOTVSBML_DOT__peg_._1753 or 1587__SBML_DOTVSBML_DOT__peg_._2465

6. 5-Phospho-D-ribosylamine:glycine ligase (ADP-forming), EC 6.3.4.13
   ATP + Glycine + 5-Phosphoribosylamine => ADP + Phosphate + H+ + GAR  (cytosol)
   Genes: 1587__SBML_DOTVSBML_DOT__peg_._1750 or 1587__SBML_DOTVSBML_DOT__peg_._2461

7. 10-Formyltetrahydrofolate:5'-phosphoribosylglycinamide formyltransferase, EC 2.1.2.2
   10-Formyltetrahydrofolate + GAR <=> H+ + Tetrahydrofolate + N-Formyl-GAR  (cytosol)
   Genes: 1587__SBML_DOTVSBML_DOT__peg_._2463 or 1587__SBML_DOTVSBML_DOT__peg_._2463

8. 10-Formyltetrahydrofolate:5'-phosphoribosyl-5-amino-4-imidazolecarboxamide formyltransferase, EC 2.1.2.3
   10-Formyltetrahydrofolate + AICAR <=> Tetrahydrofolate + FAICAR  (cytosol)
   Genes: (1587__SBML_DOTVSBML_DOT__peg_._1751 or 1587__SBML_DOTVSBML_DOT__peg_._2462) and (1587__SBML_DOTVSBML_DOT__peg_._1751 or 1587__SBML_DOTVSBML_DOT__peg_._2462)

9. IMP 1,2-hydrolase (decyclizing), EC 2.1.2.3, 3.5.4.10
   H2O + IMP <=> FAICAR  (cytosol)
   Genes: (1587__SBML_DOTVSBML_DOT__peg_._1751 or 1587__SBML_DOTVSBML_DOT__peg_._2462) and (1587__SBML_DOTVSBML_DOT__peg_._1751 or 1587__SBML_DOTVSBML_DOT__peg_._2462)

10. 5'-Phosphoribosylformylglycinamide:L-glutamine amido-ligase (ADP-forming), EC 6.3.5.3
   H2O + ATP + L-Glutamine + N-Formyl-GAR => ADP + Phosphate + L-Glutamate + H+ + 5'-Phosphoribosylformylglycinamidine  (cytosol)
   Genes: (1587__SBML_DOTVSBML_DOT__peg_._1754 or 1587__SBML_DOTVSBML_DOT__peg_._2466) and (1587__SBML_DOTVSBML_DOT__peg_._1755 or 1587__SBML_DOTVSBML_DOT__peg_._2467) and (1587__SBML_DOTVSBML_DOT__peg_._1756 or 1587__SBML_DOTVSBML_DOT__peg_._2468)

11. 2-(Formamido)-N1-(5-phosphoribosyl)acetamidine cyclo-ligase (ADP-forming), EC 6.3.3.1
   ATP + 5'-Phosphoribosylformylglycinamidine <=> ADP + Phosphate + H+ + AIR  (cytosol)
   Genes: (1587__SBML_DOTVSBML_DOT__peg_._1752 or 1587__SBML_DOTVSBML_DOT__peg_._2464) or (1587__SBML_DOTVSBML_DOT__peg_._1752 or 1587__SBML_DOTVSBML_DOT__peg_._2464)

12. Adenosine 5'-monophosphate phosphohydrolase, EC 3.1.3.5
   H2O + AMP => Phosphate + Adenosine  (cytosol)
   Genes: 1587__SBML_DOTVSBML_DOT__peg_._1428

13. Adenosine ribohydrolase, EC 3.2.2.1, 3.2.2.7, 3.2.2.8
   H2O + Adenosine <=> D-Ribose + Adenine  (cytosol)
   Genes: 1587__SBML_DOTVSBML_DOT__peg_._1637

14. Xanthosine ribohydrolase, EC 3.2.2.1, 3.2.2.8
   H2O + Xanthosine <=> D-Ribose + XAN  (cytosol)
   Genes: 1587__SBML_DOTVSBML_DOT__peg_._1637

15. Inosine ribohydrolase, EC 3.2.2.1, 3.2.2.2, 3.2.2.8
   H2O + Inosine <=> D-Ribose + HYXN  (cytosol)
   Genes: 1587__SBML_DOTVSBML_DOT__peg_._1637

16. Guanosine ribohydrolase, EC 3.2.2.1, 3.2.2.8
   H2O + Guanosine <=> D-Ribose + Guanine  (cytosol)
   Genes: 1587__SBML_DOTVSBML_DOT__peg_._1637

17. GMP:diphosphate 5-phospho-alpha-D-ribosyltransferase, EC 2.4.2.22, 2.4.2.7, 2.4.2.8
   PRPP + Guanine => PPi + H+ + GMP  (cytosol)
   Genes: 1587__SBML_DOTVSBML_DOT__peg_._2033 or 1587__SBML_DOTVSBML_DOT__peg_._2262

18. inosine-5'-phosphate:NADP+ oxidoreductase (aminating), EC 1.6.6.8, 1.7.1.7
   NADPH + 2 H+ + GMP => NADP + NH3 + IMP  (cytosol)
   Genes: 1587__SBML_DOTVSBML_DOT__peg_._1551

19. IMP:L-aspartate ligase (GDP-forming), EC 6.3.4.4
   GTP + L-Aspartate + IMP => Phosphate + GDP + 2 H+ + Adenylosuccinate  (cytosol)
   Genes: 1587__SBML_DOTVSBML_DOT__peg_._1552

20. N6-(1,2-dicarboxyethyl)AMP AMP-lyase (fumarate-forming), EC 4.3.2.2
   Adenylosuccinate <=> AMP + Fumarate  (cytosol)
   Genes: 1587__SBML_DOTVSBML_DOT__peg_._1553 or 1587__SBML_DOTVSBML_DOT__peg_._1553

21. 1-(5'-Phosphoribosyl)-5-amino-4-(N-succinocarboxamide)-imidazole AMP-lyase, EC 4.3.2.2
   SAICAR <=> H+ + Fumarate + AICAR  (cytosol)
   Genes: 1587__SBML_DOTVSBML_DOT__peg_._1553 or 1587__SBML_DOTVSBML_DOT__peg_._1553

22. Inosine 5'-monophosphate phosphohydrolase, EC 3.1.3.5, 3.1.3.99
   H2O + IMP => Phosphate + Inosine  (cytosol)
   Genes: 1587__SBML_DOTVSBML_DOT__peg_._1428

23. IMP:NAD+ oxidoreductase, EC 1.1.1.205
   H2O + NAD + IMP <=> NADH + H+ + XMP  (cytosol)
   Genes: 1587__SBML_DOTVSBML_DOT__peg_._768

24. Xanthosine 5'-phosphate phosphohydrolase, EC 3.1.3.5
   H2O + XMP => Phosphate + Xanthosine  (cytosol)
   Genes: 1587__SBML_DOTVSBML_DOT__peg_._1428

25. Guanosine 5'-monophosphate phosphohydrolase, EC 3.1.3.5
   H2O + GMP => Phosphate + Guanosine  (cytosol)
   Genes: 1587__SBML_DOTVSBML_DOT__peg_._1428

26. ATP:GMP phosphotransferase, EC 2.7.4.8
   ATP + H+ + GMP <=> ADP + GDP  (cytosol)
   Genes: 1587__SBML_DOTVSBML_DOT__peg_._1226 or 1587__SBML_DOTVSBML_DOT__peg_._1226

27. Guanine aminohydrolase, EC 3.5.4.3
   H2O + H+ + Guanine => NH3 + XAN  (cytosol)
   Genes: 1587__SBML_DOTVSBML_DOT__peg_._562

28. XMP:pyrophosphate phosphoribosyltransferase, EC 2.4.2.22, 2.4.2.8
   PRPP + XAN => PPi + H+ + XMP  (cytosol)
   Genes: (1587__SBML_DOTVSBML_DOT__peg_._2033 or 1587__SBML_DOTVSBML_DOT__peg_._2262) or 1587__SBML_DOTVSBML_DOT__peg_._1620

29. IMP:diphosphate phospho-D-ribosyltransferase, EC 2.4.2.8
   PRPP + HYXN => PPi + H+ + IMP  (cytosol)
   Genes: 1587__SBML_DOTVSBML_DOT__peg_._2033 or 1587__SBML_DOTVSBML_DOT__peg_._2262

30. AMP:diphosphate phospho-D-ribosyltransferase, EC 2.4.2.7, 2.4.2.8
   PRPP + Adenine => PPi + AMP + H+  (cytosol)
   Genes: 1587__SBML_DOTVSBML_DOT__peg_._442 or 1587__SBML_DOTVSBML_DOT__peg_._467

31. ATP:adenosine 5'-phosphotransferase, EC 2.7.1.20, 2.7.1.74
   ATP + Adenosine <=> ADP + AMP + H+  (cytosol)
   Genes: 1587__SBML_DOTVSBML_DOT__peg_._1998

32. Adenosine aminohydrolase, EC 3.5.4.4
   H2O + H+ + Adenosine => NH3 + Inosine  (cytosol)
   Genes: 1587__SBML_DOTVSBML_DOT__peg_._562

33. 1-(5-Phosphoribosyl)-5-amino-4-carboxyimidazole:L-aspartate ligase (ADP-forming), EC 6.3.2.6
   ATP + L-Aspartate + 5'-Phosphoribosyl-4-carboxy-5-aminoimidazole => ADP + Phosphate + H+ + SAICAR  (cytosol)
   Genes: (1587__SBML_DOTVSBML_DOT__peg_._1757 or 1587__SBML_DOTVSBML_DOT__peg_._2469) or (1587__SBML_DOTVSBML_DOT__peg_._1752 or 1587__SBML_DOTVSBML_DOT__peg_._2464)

34. ADPribose ribophosphohydrolase, EC 3.6.1.-, 3.6.1.13, 3.6.1.21
   H2O + ADPribose => AMP + 2 H+ + ribose-5-phosphate  (cytosol)
   Genes: 1587__SBML_DOTVSBML_DOT__peg_._328

35. urate-3-ribonucleoside:phosphate D-ribosyltransferase, EC 2.4.2.16
   Phosphate + Urate-3-ribonucleoside <=> Urate + Ribose 1-phosphate  (cytosol)
   Genes: 1587__SBML_DOTVSBML_DOT__peg_._1074

36. 2'-Deoxyadenosine 5'-diphosphate:oxidized-thioredoxin 2'-oxidoreductase, EC 1.17.4.1
   ADP + trdrd => H2O + dADP + trdox  (cytosol)
   Genes: 1587__SBML_DOTVSBML_DOT__peg_._446 and 1587__SBML_DOTVSBML_DOT__peg_._447 and 1587__SBML_DOTVSBML_DOT__peg_._448

37. ATP:dAMP phosphotransferase, EC 2.7.4.11, 2.7.4.3
   ATP + H+ + dAMP <=> ADP + dADP  (cytosol)
   Genes: 1587__SBML_DOTVSBML_DOT__peg_._656

38. ATP:GTP 3'-diphosphotransferase, EC 2.7.6.5
   ATP + GTP <=> AMP + 2 H+ + Guanosine 5'-triphosphate,3'-diphosphate  (cytosol)
   Genes: 1587__SBML_DOTVSBML_DOT__peg_._1088 or 1587__SBML_DOTVSBML_DOT__peg_._1380

39. ATP diphosphate-lyase (cyclizing; 3',5'-cyclic-AMP-forming), EC 4.6.1.1
   ATP => PPi + H+ + cAMP  (cytosol)
   Genes: 1587__SBML_DOTVSBML_DOT__peg_._1379 or 1587__SBML_DOTVSBML_DOT__peg_._1379

40. 2',3'-Cyclic AMP 3'-nucleotidohydrolase, EC 3.1.4.16
   H2O + 2',3'-Cyclic AMP => H+ + 3'-AMP  (cytosol)
   Genes: 1587__SBML_DOTVSBML_DOT__peg_._928

41. 2',3'-Cyclic GMP 3'-nucleotidohydrolase, EC 3.1.4.16
   H2O + 2',3'-Cyclic GMP => H+ + Gp  (cytosol)
   Genes: 1587__SBML_DOTVSBML_DOT__peg_._928

42. 2'-Deoxyguanosine 5'-diphosphate:oxidized-thioredoxin 2'-oxidoreductase, EC 1.17.4.1
   GDP + trdrd => H2O + dGDP + trdox  (cytosol)
   Genes: 1587__SBML_DOTVSBML_DOT__peg_._446 and 1587__SBML_DOTVSBML_DOT__peg_._447 and 1587__SBML_DOTVSBML_DOT__peg_._448

43. ATP:(d)GMP phosphotransferase, EC 2.7.4.12, 2.7.4.8
   ATP + H+ + dGMP <=> ADP + dGDP  (cytosol)
   Genes: 1587__SBML_DOTVSBML_DOT__peg_._1226 or 1587__SBML_DOTVSBML_DOT__peg_._1226

44. ATP:carbamate phosphotransferase, EC 2.7.2.2
   ATP + CO2 + NH3 <=> ADP + 2 H+ + Carbamoylphosphate  (cytosol)
   Genes: 1587__SBML_DOTVSBML_DOT__peg_._239 or 1587__SBML_DOTVSBML_DOT__peg_._240

45. 5-Hydroxyisourate amidohydrolase, EC 3.5.2.17
   H2O + 5-Hydroxyisourate => H+ + 5-Hydroxy-2-oxo-4-ureido-2,5-dihydro-1H-imidazole-5-carboxylate  (cytosol)
   Genes: 1587__SBML_DOTVSBML_DOT__peg_._197

46. rxn04457
   5-Hydroxy-2-oxo-4-ureido-2,5-dihydro-1H-imidazole-5-carboxylate => CO2 + (R)-Allantoin  (cytosol)

47. 2'-Deoxyadenosine 5'-triphosphate:oxydized-thioredoxin 2'-oxidoreductase, EC 1.17.4.2
   ATP + trdrd => H2O + dATP + trdox  (cytosol)
   Genes: 1587__SBML_DOTVSBML_DOT__peg_._748

48. 2'-Deoxyguanosine 5'-monophosphate phosphohydrolase, EC 3.1.3.5
   H2O + dGMP => Phosphate + Deoxyguanosine  (cytosol)
   Genes: 1587__SBML_DOTVSBML_DOT__peg_._1428

49. ATP:deoxyguanosine 5'-phosphotransferase, EC 2.7.1.113
   ATP + Deoxyguanosine <=> ADP + H+ + dGMP  (cytosol)
   Genes: ((1587__SBML_DOTVSBML_DOT__peg_._1632 or 1587__SBML_DOTVSBML_DOT__peg_._1633) and (1587__SBML_DOTVSBML_DOT__peg_._1632 or 1587__SBML_DOTVSBML_DOT__peg_._1633)) or (1587__SBML_DOTVSBML_DOT__peg_._1632 or 1587__SBML_DOTVSBML_DOT__peg_._1633)

50. ATP:deoxyadenosine 5'-phosphotransferase, EC 2.7.1.76
   ATP + Deoxyadenosine <=> ADP + H+ + dAMP  (cytosol)
   Genes: (1587__SBML_DOTVSBML_DOT__peg_._1632 or 1587__SBML_DOTVSBML_DOT__peg_._1633) and (1587__SBML_DOTVSBML_DOT__peg_._1632 or 1587__SBML_DOTVSBML_DOT__peg_._1633)

51. 2'-Deoxyadenosine 5'-monophosphate phosphohydrolase, EC 3.1.3.5
   H2O + dAMP => Phosphate + Deoxyadenosine  (cytosol)
   Genes: 1587__SBML_DOTVSBML_DOT__peg_._1428

52. Deoxyadenosine aminohydrolase, EC 3.5.4.4
   H2O + H+ + Deoxyadenosine => NH3 + Deoxyinosine  (cytosol)
   Genes: 1587__SBML_DOTVSBML_DOT__peg_._562

Genes: 1587__SBML_DOTVSBML_DOT__peg_._2033, 1587__SBML_DOTVSBML_DOT__peg_._2262, 1587__SBML_DOTVSBML_DOT__peg_._1470, 1587__SBML_DOTVSBML_DOT__peg_._1553, 1587__SBML_DOTVSBML_DOT__peg_._1088, 1587__SBML_DOTVSBML_DOT__peg_._1551, 1587__SBML_DOTVSBML_DOT__peg_._656, 1587__SBML_DOTVSBML_DOT__peg_._1428, 1587__SBML_DOTVSBML_DOT__peg_._748, 1587__SBML_DOTVSBML_DOT__peg_._1632, 1587__SBML_DOTVSBML_DOT__peg_._1633, 1587__SBML_DOTVSBML_DOT__peg_._1637, 1587__SBML_DOTVSBML_DOT__peg_._442, 1587__SBML_DOTVSBML_DOT__peg_._467, 1587__SBML_DOTVSBML_DOT__peg_._1753, 1587__SBML_DOTVSBML_DOT__peg_._2465, 1587__SBML_DOTVSBML_DOT__peg_._1552, 1587__SBML_DOTVSBML_DOT__peg_._1226, 1587__SBML_DOTVSBML_DOT__peg_._1757, 1587__SBML_DOTVSBML_DOT__peg_._2469, 1587__SBML_DOTVSBML_DOT__peg_._1752, 1587__SBML_DOTVSBML_DOT__peg_._2464, 1587__SBML_DOTVSBML_DOT__peg_._1620, 1587__SBML_DOTVSBML_DOT__peg_._1751, 1587__SBML_DOTVSBML_DOT__peg_._2462, 1587__SBML_DOTVSBML_DOT__peg_._328, 1587__SBML_DOTVSBML_DOT__peg_._1750, 1587__SBML_DOTVSBML_DOT__peg_._2461, 1587__SBML_DOTVSBML_DOT__peg_._1074, 1587__SBML_DOTVSBML_DOT__peg_._446, 1587__SBML_DOTVSBML_DOT__peg_._447, 1587__SBML_DOTVSBML_DOT__peg_._448, 1587__SBML_DOTVSBML_DOT__peg_._1380, 1587__SBML_DOTVSBML_DOT__peg_._1379, 1587__SBML_DOTVSBML_DOT__peg_._928, 1587__SBML_DOTVSBML_DOT__peg_._768, 1587__SBML_DOTVSBML_DOT__peg_._1754, 1587__SBML_DOTVSBML_DOT__peg_._2466, 1587__SBML_DOTVSBML_DOT__peg_._1755, 1587__SBML_DOTVSBML_DOT__peg_._2467, 1587__SBML_DOTVSBML_DOT__peg_._1756, 1587__SBML_DOTVSBML_DOT__peg_._2468, 1587__SBML_DOTVSBML_DOT__peg_._1998, 1587__SBML_DOTVSBML_DOT__peg_._239, 1587__SBML_DOTVSBML_DOT__peg_._240, 1587__SBML_DOTVSBML_DOT__peg_._197, 1587__SBML_DOTVSBML_DOT__peg_._562, 1587__SBML_DOTVSBML_DOT__peg_._2463

Subsystem: Purine metabolism